One subsystem of Lreu_TD1 (Lactobacillus_reuteri_MM41A_GEM), a genome-scale metabolic model of Limosilactobacillus reuteri: 25 reactions and 11 genes.
The model file names no subsystems; reactions are grouped by the subsystem or pathway that their identifiers have in BiGG, VMH, KEGG or MetaCyc, so a group may be only a fragment of its pathway.

reaction | equation | compartment | EC | gene rule | PMID
Acyl-(acyl carrier protein):phosphate acyltransferase (C12:0) | Dodecanoyl-ACP (n-C12:0ACP) + H+ + Phosphate => Acyl carrier protein + Dodecanoly-phosphate (n-C12:0) | cytosol | - | b1094_missing and N134_RS06355 | -
Acyl-(acyl carrier protein):phosphate acyltransferase (C14:0) | H+ + Myristoyl-ACP (n-C14:0ACP) + Phosphate => Acyl carrier protein + Tetradecanoyl-phosphate (n-C14:0) | cytosol | - | b1094_missing and N134_RS06355 | -
Acyl-(acyl carrier protein):phosphate acyltransferase (C14:1) | H+ + Phosphate + Cis-tetradec-7-enoyl-[acyl-carrier protein] (n-C14:1) => Acyl carrier protein + Tetradecanoyl-phosphate (n-C14:1) | cytosol | - | b1094_missing and N134_RS06355 | -
Acyl-(acyl carrier protein):phosphate acyltransferase (C16:0) | H+ + Palmitoyl-ACP (n-C16:0ACP) + Phosphate => Acyl carrier protein + Hexadecanoyl-phosphate (n-C16:0) | cytosol | - | b1094_missing and N134_RS06355 | -
Acyl-(acyl carrier protein):phosphate acyltransferase (C16:1) | H+ + Hexadecanoyl acyl carrier protein + Phosphate => Acyl carrier protein + Hexadecanoyl-phosphate (n-C16:1) | cytosol | - | b1094_missing and N134_RS06355 | -
Acyl-(acyl carrier protein):phosphate acyltransferase (C18:0) | H+ + Octadecanoyl-ACP (n-C18:0ACP) + Phosphate => Acyl carrier protein + Octadecanoyl-phosphate (n-C18:0) | cytosol | - | b1094_missing and N134_RS06355 | -
Acyl-(acyl carrier protein):phosphate acyltransferase (C18:1) | H+ + Cis Octadec 2 enoyl acyl carrier protein + Phosphate => Acyl carrier protein + Octadecanoyl-phosphate (n-C18:1) | cytosol | - | b1094_missing and N134_RS06355 | -
Aldose reductase (acetol) | Acetol cytosol + H+ + NADH => (R)-Propane-1,2-diol + NAD+ | cytosol | - | N134_RS09525 | -
Cyclopropane fatty acid synthase (Phosphatidylethanolamine, n-C16:0) | 2 S-Adenosyl-L-methionine + Phosphatidylethanolamine (dihexadec-9enoyl, n-C16:1) => 2 S-Adenosyl-L-homocysteine + Cyclopropane phosphatidylethanolamine (dihexadec-9,10-cyclo-anoyl, n-C16:0 cyclo) + 2 H+ | cytosol | 2.1.1.79 | N134_RS00650 | -
Cyclopropane fatty acid synthase (Phosphatidylglycerol, n-C16:0) | 2 S-Adenosyl-L-methionine + Phosphatidylglycerol (dihexadec-9-enoyl, n-C16:1) => 2 S-Adenosyl-L-homocysteine + Cyclopropane phosphatidylglycerol (dihexadec-9,10-cyclo-anoyl, n-C16:0 cyclo) + 2 H+ | cytosol | 2.1.1.79 | N134_RS00650 | -
Cyclopropane fatty acid synthase (Phosphatidylethanolamine, n-C18:0) | 2 S-Adenosyl-L-methionine + Phosphatidylethanolamine (dioctadec-11-enoyl, n-C18:1) => 2 S-Adenosyl-L-homocysteine + Cyclopropane phosphatidylethanolamine (dioctadec-11,12-cyclo-anoyl, n-C18:0 cyclo) + 2 H+ | cytosol | 2.1.1.79 | N134_RS00650 | -
Cyclopropane fatty acid synthase (Phosphatidylglycerol, n-C18:0) | 2 S-Adenosyl-L-methionine + Phosphatidylglycerol (dioctadec-11-enoyl, n-C18:1) => 2 S-Adenosyl-L-homocysteine + Cyclopropane phosphatidylglycerol (dioctadec-11,12-cyclo-anoyl, n-C18:0 cyclo) + 2 H+ | cytosol | 2.1.1.79 | N134_RS00650 | -
CDP-diacylglycerol synthetase (n-C12:0) | CTP + H+ + 1,2-didodecanoyl-sn-glycerol 3-phosphate => CDP-1,2-didodecanoylglycerol + Diphosphate | cytosol | 2.7.7.41 | N134_RS04045 | -
CDP-diacylglycerol synthetase (n-C14:0) | CTP + H+ + 1,2-ditetradecanoyl-sn-glycerol 3-phosphate => CDP-1,2-ditetradecanoylglycerol + Diphosphate | cytosol | 2.7.7.41 | N134_RS04045 | -
CDP-diacylglycerol synthetase (n-C14:1) | CTP + H+ + 1,2-ditetradec-7-enoyl-sn-glycerol 3-phosphate => CDP-1,2-ditetradec-7-enoylglycerol + Diphosphate | cytosol | 2.7.7.41 | N134_RS04045 | -
CDP-diacylglycerol synthetase (n-C16:0) | CTP + H+ + 1,2-dihexadecanoyl-sn-glycerol 3-phosphate => CDP-1,2-dihexadecanoylglycerol + Diphosphate | cytosol | 2.7.7.41 | N134_RS04045 | -
CDP-diacylglycerol synthetase (n-C16:1) | CTP + H+ + 1,2-dihexadec-9-enoyl-sn-glycerol 3-phosphate => CDP-1,2-dihexadec-9-enoylglycerol + Diphosphate | cytosol | 2.7.7.41 | N134_RS04045 | -
CDP-diacylglycerol synthetase (n-C18:0) | CTP + H+ + 1,2-dioctadecanoyl-sn-glycerol 3-phosphate => CDP-1,2-dioctadecanoylglycerol + Diphosphate | cytosol | 2.7.7.41 | N134_RS04045 | -
CDP-diacylglycerol synthetase (n-C18:1) | CTP + H+ + 1,2-dioctadec-11-enoyl-sn-glycerol 3-phosphate => CDP-1,2-dioctadec-11-enoylglycerol + Diphosphate | cytosol | 2.7.7.41 | N134_RS04045 | -
Glycerol 3 phosphate dehydrogenase  NAD | Dihydroxyacetone phosphate + H+ + NADH <=> Glycerol 3-phosphate + NAD+ | cytosol | 1.1.1.8, 1.1.1.94 | N134_RS01910 | -
Glycerophosphodiester phosphodiesterase (Glycerophosphocholine) | Sn-Glycero-3-phosphocholine + H2O => Choline + Glycerol 3-phosphate + H+ | cytosol | 3.1.4.2, 3.1.4.46 | (N134_RS00350 or LLMG_RS00415_missing) or (lp_2344_missing or lp_1328_missing or N134_RS00350 or lp_1578_missing) | -
Glycerophosphodiester phosphodiesterase (Glycerophosphoethanolamine) | Sn-Glycero-3-phosphoethanolamine + H2O => Ethanolamine + Glycerol 3-phosphate + H+ | cytosol | 3.1.4.2, 3.1.4.46 | (N134_RS00350 or LLMG_RS00415_missing) or (lp_2344_missing or lp_1328_missing or N134_RS00350 or lp_1578_missing) | -
Glycerophosphodiester phosphodiesterase (Glycerophosphoserine) | Glycerophosphoserine + H2O => Glycerol 3-phosphate + H+ + L-Serine | cytosol | 3.1.4.46 | (N134_RS00350 or LLMG_RS00415_missing) or (lp_2344_missing or lp_1328_missing or N134_RS00350 or lp_1578_missing) | -
Glycerophosphodiester phosphodiesterase (Glycerophosphoglycerol) | Glycerophosphoglycerol + H2O => Glycerol 3-phosphate + Glycerol + H+ | cytosol | 3.1.4.46 | (N134_RS00350 or LLMG_RS00415_missing) or (lp_2344_missing or lp_1328_missing or N134_RS00350 or lp_1578_missing) | -
Glycerophosphodiester phosphodiesterase (Glycerophosphoinositol) | Sn-Glycero-3-phospho-1-inositol + H2O => Glycerol 3-phosphate + H+ + Myo-Inositol | cytosol | 3.1.4.44 | (N134_RS00350 or LLMG_RS00415_missing) or (lp_2344_missing or lp_1328_missing or N134_RS00350 or lp_1578_missing) | -

Genes: b1094_missing, N134_RS06355, N134_RS09525, N134_RS00650, N134_RS04045, N134_RS01910, N134_RS00350, LLMG_RS00415_missing, lp_2344_missing, lp_1328_missing, lp_1578_missing

Subsystem: Glycerophospholipid metabolism